Butanoate metabolism in an organism or community that the file does not name
Subsystem of SRR9205943.asm1 (Gibbons-Lab/2021_microbiome_course_data), a genome-scale metabolic model of an organism or community that the file does not name. It holds 17 reactions and 15 genes.
The model file names no subsystems; reactions are grouped by the subsystem or pathway that their identifiers have in BiGG, VMH, KEGG or MetaCyc, so a group may be only a fragment of its pathway.

1. AAAN
   Acetaldehyde + Acetyl-CoA + H+ + NADH ⇌ S-acetoin + CoA + NAD+  (cytosol)
   Genes: k141_179_7 and k141_514_9

2. Alcohol dehydrogenase (butanol) NADP depnedent (ALCD4y), EC 1.1.1.-, 1.1.1.1, 1.1.1.188, 1.1.1.2, 1.1.1.21
   Butanol + NADP+ → Butanal + H+ + NADPH  (cytosol)
   Genes: k141_738_2
   KEGG R03545; MetaNetX MNXR95729

3. Butanol synthase (BTS), EC 1.1.1.-
   Butanal + H+ + NADH ⇌ 1-Butanol + NAD+  (cytosol)
   Genes: k141_32_10 or k141_524_10 or k141_738_2
   Rhea 33199, 33200; KEGG R03544; MetaNetX MNXR95728

4. Butanol synthase (NADPH) (BTS_nadph), EC 1.1.1.-, 1.1.1.1, 1.1.1.188, 1.1.1.2, 1.1.1.21
   Butanal + H+ + NADPH → 1-Butanol + NADP+  (cytosol)
   Genes: k141_738_2
   KEGG R03545; MetaNetX MNXR95729

5. 3-HYDROXYBUTYRATE-DEHYDROGENASE-RXN (BDH), EC 1.1.1.30
   (R)-3-Hydroxybutanoate + NAD+ ⇌ Acetoacetate + H+ + NADH  (cytosol)
   Genes: k141_687_5
   Rhea 20521, 20522; KEGG R01361; MetaNetX MNXR96232

6. R R  butanediol dehydrogenase (BTDD_RR), EC 1.1.1.4
   R R 2 3 Butanediol + NAD+ ⇌ R Acetoin + H+ + NADH  (cytosol)
   Genes: k141_394_3 or k141_5_2
   MetaNetX MNXR96327

7. Acetoin dehydrogenase (ACTD), EC 1.1.1.303
   R Acetoin + NAD+ → Diacetyl + H+ + NADH  (cytosol)
   Genes: k141_687_5
   Rhea 22900, 22901; KEGG R02855; MetaNetX MNXR95419

8. ACTD_1
   Diacetyl + NADH + H+ → R Acetoin + NAD+  (cytosol)
   Genes: k141_334_3

9. Acetoin dehydrogenase (ACTDa)
   R Acetoin + NADP+ → Diacetyl + H+ + NADPH  (cytosol)
   Genes: k141_687_5
   KEGG R02856; MetaNetX MNXR95421

10. SAOR
   Diacetyl + NADH + H+ → S-acetoin + NAD+  (cytosol)
   Genes: k141_334_3

11. Butyrate kinase (BUTKr), EC 2.7.2.7
   ATP + Butyrate (n-C4:0) ⇌ ADP + Butanoyl phosphate  (cytosol)
   Genes: k141_545_2
   MetaNetX MNXR96349

12. Phosphate butyryltransferase (PBUTT), EC 2.3.1.19
   Butanoyl-CoA + Phosphate ⇌ Butanoyl phosphate + CoA  (cytosol)
   Genes: k141_12_4 or k141_545_3
   Rhea 20892, 20893; KEGG R01174; MetaNetX MNXR102390

13. HCO3 equilibration reaction (HCO3E), EC 4.2.1.1
   CO2 + H2O ⇌ H+ + Bicarbonate  (cytosol)
   Genes: k141_514_4 or k141_570_14 (can also be spontaneous)
   Rhea 10748, 10749; KEGG R00132, R10092; MetaNetX MNXR100482

14. T2ECR
   Crotonoyl-CoA + H+ + NADPH → Butanoyl-CoA + NADP+  (cytosol)
   Genes: k141_308_4

15. BNOCA
   Butanoyl-CoA + H+ + NADPH → Butanal + CoA + NADP+  (cytosol)
   Genes: k141_738_2

16. Butyryl-coA reductase (NADH) (BTCOARx), EC 1.2.1.10, 1.2.1.57, 1.2.1.87
   Butanoyl-CoA + H+ + NADH → Butanal + CoA + NAD+  (cytosol)
   Genes: k141_738_2
   Rhea 22968, 22969; KEGG R01172; MetaNetX MNXR96320

17. VACOAI_2
   4 H+ + Vinylacetyl-CoA ⇌ Crotonyl-CoA  (cytosol)

Genes: k141_179_7, k141_514_9, k141_687_5, k141_334_3, k141_738_2, k141_394_3, k141_5_2, k141_32_10, k141_524_10, k141_545_2, k141_514_4, k141_570_14, k141_12_4, k141_545_3, k141_308_4